Fatty acid oxidation in Bradyrhizobium japonicum USDA 124
Subsystem of AGORA2 Bradyrhizobium japonicum USDA 124, a genome-scale metabolic model of Bradyrhizobium japonicum USDA 124, version 2.01. It holds 9 reactions and 18 genes.

1. acetyl-CoA C-acyltransferase (butanoyl-CoA) (r) (ACACT2r), EC 2.3.1.16
   Acetyl-CoA + Butanoyl-CoA <=> 3-Oxohexanoyl-CoA + Coenzyme A  (cytosol)
   Genes: (B370_RS0109855 or B370_RS0125475 or B370_RS0138105 or B370_RS0121475 or B370_RS0131250 or B370_RS0131175 or B370_RS0125330 or B370_RS0123250) or (B370_RS0134010 or B370_RS0131175 or B370_RS0123250 or B370_RS0113980 or B370_RS0121475 or B370_RS0131250 or B370_RS0109855 or B370_RS0125475)

2. acetyl-CoA C-acyltransferase (hexanoyl-CoA) (r) (ACACT3r), EC 2.3.1.16
   Acetyl-CoA + Hexanoyl-CoA (n-C6:0CoA) <=> 3-Oxooctanoyl-CoA + Coenzyme A  (cytosol)
   Genes: B370_RS0131250 or B370_RS0121475 or B370_RS0138105 or B370_RS0109855 or B370_RS0125475 or B370_RS0125330 or B370_RS0123250 or B370_RS0131175

3. acetyl-CoA C-acyltransferase (octanoyl-CoA) (r) (ACACT4r), EC 2.3.1.16
   Acetyl-CoA + Octanoyl-CoA (n-C8:0CoA) <=> 3-Oxodecanoyl-CoA + Coenzyme A  (cytosol)
   Genes: B370_RS0131175 or B370_RS0125330 or B370_RS0123250 or B370_RS0131250 or B370_RS0121475 or B370_RS0109855 or B370_RS0125475 or B370_RS0138105

4. acetyl-CoA C-acyltransferase (decanoyl-CoA) (r) (ACACT5r), EC 2.3.1.16
   Acetyl-CoA + Decanoyl-CoA (n-C10:0CoA) <=> 3-Oxododecanoyl-CoA + Coenzyme A  (cytosol)
   Genes: B370_RS0131250 or B370_RS0121475 or B370_RS0138105 or B370_RS0109855 or B370_RS0125475 or B370_RS0131175 or B370_RS0123250 or B370_RS0125330

5. acetyl-CoA C-acyltransferase (dodecanoyl-CoA) (r) (ACACT6r), EC 2.3.1.16
   Acetyl-CoA + Dodecanoyl-CoA (n-C12:0CoA) <=> 3-Oxotetradecanoyl-CoA + Coenzyme A  (cytosol)
   Genes: B370_RS0131250 or B370_RS0121475 or B370_RS0125475 or B370_RS0109855 or B370_RS0138105 or B370_RS0131175 or B370_RS0123250 or B370_RS0125330

6. acetyl-CoA C-acyltransferase (tetradecanoyl-CoA) (r) (ACACT7r), EC 2.3.1.16
   Acetyl-CoA + Tetradecanoyl-CoA (n-C14:0CoA) <=> 3-oxopalmitoyl-CoA(4-) + Coenzyme A  (cytosol)
   Genes: B370_RS0125330 or B370_RS0123250 or B370_RS0131175 or B370_RS0109855 or B370_RS0125475 or B370_RS0138105 or B370_RS0131250 or B370_RS0121475

7. Acetyl Coenzyme A Carboxylase (ACCOAC), EC 6.4.1.2
   Acetyl-CoA + ATP + Bicarbonate => ADP + proton + Malonyl-CoA + hydrogenphosphate  (cytosol)
   Genes: B370_RS0134335 or (B370_RS0125385 or B370_RS0134335)

8. Malonyl Coenzyme A-Acp Transacylase (MCOATA), EC 2.3.1.85
   acyl carrier protein + Malonyl-CoA <=> Coenzyme A + Malonyl-[acyl-carrier protein]  (cytosol)
   Genes: B370_RS0103065 or B370_RS0123585

9. Acetyl Coenzyme A Acp Transacylase (ACOATA), EC 2.3.1.38
   acyl carrier protein + Acetyl-CoA <=> Acetyl-ACP + Coenzyme A  (cytosol)
   Genes: (B370_RS0123600 or B370_RS0143080 or B370_RS0124470) and B370_RS0108645